# Microbial metabolism in diverse environments - Stenotrophomonas indicatrix (part 1 of 2)
KEGG pathway sinc01120
Organism: Stenotrophomonas indicatrix (Prokaryotes > Bacteria > other Gammaproteobacteria > Stenotrophomonas)
Derived from the reference map by orthology, which does not show that the pathway is active here.
Class: Pathway map

[Pentose phosphate pathway (Pentose phosphate cycle) (module M00004, complete in this genome)]
1) beta-D-Glucose 6-phosphate <=> D-Glucono-1,5-lactone 6-phosphate. beta-D-Glucose 6-phosphate + NADP+ <=> D-Glucono-1,5-lactone 6-phosphate + NADPH + H+ (R02736, EC 1.1.1.363, 1.1.1.49). Catalysed by glucose-6-phosphate 1-dehydrogenase: zwf (DAIF1_16200). Alternatively: beta-D-Glucose 6-phosphate + NAD+ <=> D-Glucono-1,5-lactone 6-phosphate + NADH + H+ (R10907, EC 1.1.1.363). Catalysed by glucose-6-phosphate 1-dehydrogenase: zwf.
2) D-Glucono-1,5-lactone 6-phosphate <=> 6-Phospho-D-gluconate. D-Glucono-1,5-lactone 6-phosphate + H2O <=> 6-Phospho-D-gluconate (R02035, EC 3.1.1.31). Catalysed by 6-phosphogluconolactonase: pgl (DAIF1_16180).
3) 6-Phospho-D-gluconate <=> D-Ribulose 5-phosphate. 6-Phospho-D-gluconate + NADP+ <=> D-Ribulose 5-phosphate + CO2 + NADPH + H+ (R01528, EC 1.1.1.44). Catalysed by 6-phosphogluconate dehydrogenase: DAIF1_35590. Alternatively: 6-Phospho-D-gluconate + NAD+ <=> D-Ribulose 5-phosphate + CO2 + NADH + H+ (R10221, EC 1.1.1.343). Catalysed by 6-phosphogluconate dehydrogenase: DAIF1_35590.
4) D-Ribulose 5-phosphate <=> D-Xylulose 5-phosphate (R01529, EC 5.1.3.1). Catalysed by ribulose-phosphate 3-epimerase: rpe (DAIF1_38550).
5) From the product of step 3: D-Ribulose 5-phosphate <=> D-Ribose 5-phosphate. D-Ribose 5-phosphate <=> D-Ribulose 5-phosphate (R01056, EC 5.3.1.6). Catalysed by ribose 5-phosphate isomerase A: rpiA (DAIF1_34040).
6) D-Ribose 5-phosphate + D-Xylulose 5-phosphate <=> Sedoheptulose 7-phosphate + D-Glyceraldehyde 3-phosphate. Sedoheptulose 7-phosphate + D-Glyceraldehyde 3-phosphate <=> D-Ribose 5-phosphate + D-Xylulose 5-phosphate (R01641, EC 2.2.1.1). Catalysed by transketolase: tktA (DAIF1_33570).
7) Sedoheptulose 7-phosphate + D-Glyceraldehyde 3-phosphate <=> D-Erythrose 4-phosphate + D-Fructose 6-phosphate (R08575, EC 2.2.1.2). Catalysed by transaldolase: tal (DAIF1_07450).
8) D-Erythrose 4-phosphate + D-Xylulose 5-phosphate <=> D-Fructose 6-phosphate + D-Glyceraldehyde 3-phosphate. D-Fructose 6-phosphate + D-Glyceraldehyde 3-phosphate <=> D-Erythrose 4-phosphate + D-Xylulose 5-phosphate (R01067, EC 2.2.1.1). Catalysed by transketolase: tktA.
9) D-Fructose 6-phosphate <=> alpha-D-Glucose 6-phosphate. alpha-D-Glucose 6-phosphate <=> D-Fructose 6-phosphate (R13199, EC 5.3.1.9). Catalysed by glucose-6-phosphate isomerase: pgi (DAIF1_16090).
10) alpha-D-Glucose 6-phosphate <=> beta-D-Glucose 6-phosphate (R02739, EC 5.1.3.15, 5.3.1.9). Catalysed by glucose-6-phosphate 1-epimerase: DAIF1_41500; glucose-6-phosphate isomerase: pgi.

[Methylcitrate cycle (module M00982, complete in this genome)]
1) Oxaloacetate + Propanoyl-CoA <=> 2-Methylcitrate. 2-Methylcitrate + CoA <=> Propanoyl-CoA + Oxaloacetate + H2O (R00931, EC 2.3.3.5). Catalysed by 2-methylcitrate synthase: prpC_2 (DAIF1_31520).
2) 2-Methylcitrate <=> 2-Methyl-trans-aconitate. 2-Methylcitrate <=> 2-Methyl-trans-aconitate + H2O (R11263, EC 4.2.1.117). Catalysed by 2-methylcitrate dehydratase (2-methyl-trans-aconitate forming): acnM (DAIF1_31510).
3) 2-Methyl-trans-aconitate <=> (Z)-But-2-ene-1,2,3-tricarboxylate (R11264, EC 5.3.3.-). Catalysed by 2-methylaconitate isomerase: prpF (DAIF1_31490).
* Alternative to steps 2-3: 2-Methylcitrate <=> (Z)-But-2-ene-1,2,3-tricarboxylate. 2-Methylcitrate <=> (Z)-But-2-ene-1,2,3-tricarboxylate + H2O (R04424, EC 4.2.1.79). Catalysed by 2-methylcitrate dehydratase: prpD (DAIF1_31480).
4) (Z)-But-2-ene-1,2,3-tricarboxylate <=> (2S,3R)-3-Hydroxybutane-1,2,3-tricarboxylate. (2S,3R)-3-Hydroxybutane-1,2,3-tricarboxylate <=> (Z)-But-2-ene-1,2,3-tricarboxylate + H2O (R04425, EC 4.2.1.99). Catalysed by aconitate hydratase 2 / 2-methylisocitrate dehydratase: acnB (DAIF1_20110); aconitate hydratase A / 2-methylisocitrate dehydratase: acn (DAIF1_20070).
5) (2S,3R)-3-Hydroxybutane-1,2,3-tricarboxylate <=> Succinate. (2S,3R)-3-Hydroxybutane-1,2,3-tricarboxylate <=> Pyruvate + Succinate (R00409, EC 4.1.3.30). Catalysed by isocitrate/methylisocitrate lyase: aceA (DAIF1_02010); methylisocitrate lyase: prpB (DAIF1_31530).
6) Succinate <=> Fumarate. Quinone + Succinate <=> Hydroquinone + Fumarate (R02164, EC 1.3.5.1). Catalysed by succinate dehydrogenase flavoprotein subunit: sdhA (DAIF1_16250); succinate dehydrogenase iron-sulfur subunit: sdhB (DAIF1_16260); succinate dehydrogenase cytochrome b subunit: sdhC (DAIF1_16230); succinate dehydrogenase membrane anchor subunit: DAIF1_16240.
7) Fumarate <=> (S)-Malate. (S)-Malate <=> Fumarate + H2O (R01082, EC 4.2.1.2). Catalysed by fumarate hydratase, class I: fumA (DAIF1_27560); fumarate hydratase, class II: fumC (DAIF1_27270).
8) (S)-Malate <=> Oxaloacetate. (S)-Malate + NAD+ <=> Oxaloacetate + NADH + H+ (R00342, EC 1.1.1.37). Catalysed by malate dehydrogenase: mdh (DAIF1_08480). Alternatively: (S)-Malate + Quinone <=> Oxaloacetate + Hydroquinone (R00361, EC 1.1.5.4). Catalysed by malate dehydrogenase (quinone): mqo (DAIF1_11470).

[Entner-Doudoroff pathway, glucose-6P => glyceraldehyde-3P + pyruvate (module M00008, complete in this genome)]
1) beta-D-Glucose 6-phosphate <=> D-Glucono-1,5-lactone 6-phosphate. Reaction R02736 (zwf), as in step 1 of module M00004.
2) D-Glucono-1,5-lactone 6-phosphate <=> 6-Phospho-D-gluconate. Reaction R02035 (pgl), as in step 2 of module M00004.
3) 6-Phospho-D-gluconate <=> 2-Dehydro-3-deoxy-6-phospho-D-gluconate. 6-Phospho-D-gluconate <=> 2-Dehydro-3-deoxy-6-phospho-D-gluconate + H2O (R02036, EC 4.2.1.12). Catalysed by phosphogluconate dehydratase: edd (DAIF1_16170).
4) 2-Dehydro-3-deoxy-6-phospho-D-gluconate <=> D-Glyceraldehyde 3-phosphate + Pyruvate (R05605, EC 4.1.2.14). Catalysed by 2-dehydro-3-deoxyphosphogluconate aldolase / (4S)-4-hydroxy-2-oxoglutarate aldolase: eda_1 (DAIF1_00280), eda_2 (DAIF1_16160).

[Reductive pentose phosphate cycle (Calvin cycle) (module M00165, partly present)]
1) CO2 + D-Ribulose 1,5-bisphosphate <=> 3-Phospho-D-glycerate. Reaction R00024. No gene is listed for this step.
2) 3-Phospho-D-glycerate <=> 3-Phospho-D-glyceroyl phosphate. ATP + 3-Phospho-D-glycerate <=> ADP + 3-Phospho-D-glyceroyl phosphate (R01512, EC 2.7.2.3). Catalysed by phosphoglycerate kinase: pgk (DAIF1_33440).
3) 3-Phospho-D-glyceroyl phosphate <=> D-Glyceraldehyde 3-phosphate. D-Glyceraldehyde 3-phosphate + Orthophosphate + NAD+ <=> 3-Phospho-D-glyceroyl phosphate + NADH + H+ (R01061, EC 1.2.1.12). Catalysed by glyceraldehyde 3-phosphate dehydrogenase (phosphorylating): gapA (DAIF1_33470).
4) D-Glyceraldehyde 3-phosphate <=> Glycerone phosphate (R01015, EC 5.3.1.1). Catalysed by triosephosphate isomerase (TIM): tpiA (DAIF1_29440).
5) D-Glyceraldehyde 3-phosphate + Glycerone phosphate <=> D-Fructose 1,6-bisphosphate. D-Fructose 1,6-bisphosphate <=> Glycerone phosphate + D-Glyceraldehyde 3-phosphate (R01068, EC 4.1.2.13). Catalysed by fructose-bisphosphate aldolase, class I: fda (DAIF1_33410).
6) D-Fructose 1,6-bisphosphate <=> D-Fructose 6-phosphate. D-Fructose 1,6-bisphosphate + H2O <=> D-Fructose 6-phosphate + Orthophosphate (R00762, EC 3.1.3.11). Catalysed by fructose-1,6-bisphosphatase I: fbp (DAIF1_00170).
7) D-Fructose 6-phosphate + D-Glyceraldehyde 3-phosphate <=> D-Erythrose 4-phosphate + D-Xylulose 5-phosphate. Reaction R01067 (tktA), as in step 8 of module M00004.
8) D-Erythrose 4-phosphate + Glycerone phosphate <=> Sedoheptulose 1,7-bisphosphate. Sedoheptulose 1,7-bisphosphate <=> Glycerone phosphate + D-Erythrose 4-phosphate (R01829, EC 4.1.2.13). Catalysed by fructose-bisphosphate aldolase, class I: fda.
9) From the product of step 7: D-Erythrose 4-phosphate + D-Fructose 6-phosphate <=> Sedoheptulose 7-phosphate + D-Glyceraldehyde 3-phosphate. Reaction R08575 (tal), as in step 7 of module M00004.
10) From the product of step 8: Sedoheptulose 1,7-bisphosphate <=> Sedoheptulose 7-phosphate. Reaction R01845. No gene is listed for this step.
11) Sedoheptulose 7-phosphate + D-Glyceraldehyde 3-phosphate <=> D-Ribose 5-phosphate + D-Xylulose 5-phosphate. Reaction R01641 (tktA), as in step 6 of module M00004.
12) D-Ribose 5-phosphate <=> D-Ribulose 5-phosphate. Reaction R01056 (rpiA), as in step 5 of module M00004.
13) From the product of step 11: D-Xylulose 5-phosphate <=> D-Ribulose 5-phosphate. Reaction R01529 (rpe), as in step 4 of module M00004.
14) D-Ribulose 5-phosphate <=> D-Ribulose 1,5-bisphosphate. Reaction R01523. No gene is listed for this step.

[Reductive citrate cycle (Arnon-Buchanan cycle) (module M00173, partly present)]
1) Acetyl-CoA <=> Pyruvate. Reaction R01196 or R10866. No gene is listed for this step.
2) Pyruvate <=> Phosphoenolpyruvate. ATP + Pyruvate + H2O <=> AMP + Phosphoenolpyruvate + Orthophosphate (R00199, EC 2.7.9.2). Catalysed by pyruvate, water dikinase: ppsA (DAIF1_25690).
3) Phosphoenolpyruvate <=> Oxaloacetate. Orthophosphate + Oxaloacetate <=> H2O + Phosphoenolpyruvate + CO2 (R00345, EC 4.1.1.31). Catalysed by phosphoenolpyruvate carboxylase: ppc (DAIF1_06950).
4) Oxaloacetate <=> (S)-Malate. Reaction R00342 (mdh), as in step 8 of module M00982.
5) (S)-Malate <=> Fumarate. Reaction R01082 (fumA, fumC), as in step 7 of module M00982.
6) Fumarate <=> Succinate. Reaction R02164 (sdhA, sdhB, sdhC, DAIF1_16240), as in step 6 of module M00982.
7) Succinate <=> Succinyl-CoA. ATP + Succinate + CoA <=> ADP + Orthophosphate + Succinyl-CoA (R00405, EC 6.2.1.5). Catalysed by succinyl-CoA synthetase alpha subunit: sucD (DAIF1_33000); succinyl-CoA synthetase beta subunit: sucC (DAIF1_33010).
8) Succinyl-CoA <=> 2-Oxoglutarate. Reaction R01197. No gene is listed for this step.
9) 2-Oxoglutarate <=> Isocitrate. Isocitrate + NADP+ <=> 2-Oxoglutarate + CO2 + NADPH + H+ (R00267, EC 1.1.1.42). Catalysed by isocitrate dehydrogenase: icd (DAIF1_38090).
10) Isocitrate <=> cis-Aconitate. Isocitrate <=> cis-Aconitate + H2O (R01900, EC 4.2.1.3). Catalysed by aconitate hydratase: acn; aconitate hydratase 2 / 2-methylisocitrate dehydratase: acnB.
11) cis-Aconitate <=> Citrate. Citrate <=> cis-Aconitate + H2O (R01325, EC 4.2.1.3). Catalysed by aconitate hydratase: acn; aconitate hydratase 2 / 2-methylisocitrate dehydratase: acnB.
12) Citrate <=> (3S)-Citryl-CoA. Reaction R01322. No gene is listed for this step.
13) (3S)-Citryl-CoA <=> Oxaloacetate + Acetyl-CoA. Reaction R00354. No gene is listed for this step.

[Xylene degradation, xylene => methylbenzoate (module M00537, partly present)]
1) p-Xylene <=> 4-Methylbenzyl alcohol. Reaction R05288. No gene is listed for this step.
2) 4-Methylbenzyl alcohol <=> p-Tolualdehyde. 4-Methylbenzyl alcohol + NAD+ <=> p-Tolualdehyde + NADH + H+ (R05282, EC 1.1.1.90). Catalysed by aryl-alcohol dehydrogenase: xylB_2 (DAIF1_36130).
3) p-Tolualdehyde <=> Toluate. p-Tolualdehyde + NADP+ + H2O <=> Toluate + NADPH + H+ (R05289, EC 1.2.1.28). Catalysed by benzaldehyde dehydrogenase (NAD): xylC (DAIF1_36140).
4) New starting compound: o-Xylene <=> 2-Methylbenzyl alcohol. Reaction R05442. No gene is listed for this step.
5) 2-Methylbenzyl alcohol <=> 2-Methylbenzaldehyde. 2-Methylbenzyl alcohol + NAD+ <=> 2-Methylbenzaldehyde + NADH + H+ (R05348, EC 1.1.1.90). Catalysed by aryl-alcohol dehydrogenase: xylB_2.
6) 2-Methylbenzaldehyde <=> o-Toluate. 2-Methylbenzaldehyde + NADP+ + H2O <=> o-Toluate + NADPH + H+ (R05663, EC 1.2.1.28). Catalysed by benzaldehyde dehydrogenase (NAD): xylC.
7) New starting compound: m-Xylene <=> 3-Methylbenzyl alcohol. Reaction R05443. No gene is listed for this step.
8) 3-Methylbenzyl alcohol <=> 3-Methylbenzaldehyde. 3-Methylbenzyl alcohol + NAD+ <=> 3-Methylbenzaldehyde + NADH + H+ (R05347, EC 1.1.1.90). Catalysed by aryl-alcohol dehydrogenase: xylB_2.
9) 3-Methylbenzaldehyde <=> m-Methylbenzoate. 3-Methylbenzaldehyde + NADP+ + H2O <=> m-Methylbenzoate + NADPH + H+ (R05664, EC 1.2.1.28). Catalysed by benzaldehyde dehydrogenase (NAD): xylC.

[Toluene degradation, toluene => benzoate (module M00538, partly present)]
1) Toluene <=> Benzyl alcohol. Reaction R02550. No gene is listed for this step.
2) Benzyl alcohol <=> Benzaldehyde. Benzyl alcohol + NAD+ <=> Benzaldehyde + NADH + H+ (R01763, EC 1.1.1.90). Catalysed by aryl-alcohol dehydrogenase: xylB_2.
3) Benzaldehyde <=> Benzoate. Benzaldehyde + NAD+ + H2O <=> Benzoate + NADH + H+ (R01419, EC 1.2.1.28). Catalysed by benzaldehyde dehydrogenase (NAD): xylC.

[Dissimilatory nitrate reduction, nitrate => ammonia (module M00530, partly present)]
1) Nitrate <=> Nitrite. Nitrite + Acceptor + H2O <=> Nitrate + Reduced acceptor (R00798, EC 1.7.99.-). Catalysed by nitrate reductase / nitrite oxidoreductase, alpha subunit: narG (DAIF1_23800); nitrate reductase / nitrite oxidoreductase, beta subunit: narH (DAIF1_23790); nitrate reductase gamma subunit: narI (DAIF1_23770). Alternatively: Nitrate + Hydroquinone <=> Nitrite + Quinone + H2O (R09497, EC 1.7.5.1). Catalysed by nitrate reductase / nitrite oxidoreductase, alpha subunit: narG; nitrate reductase / nitrite oxidoreductase, beta subunit: narH; nitrate reductase gamma subunit: narI.
2) Nitrite <=> Ammonia. Reaction R00787 or R05712. No gene is listed for this step.

[Further reactions]
* Acetyl-CoA <=> Malonyl-CoA. ATP + Acetyl-CoA + HCO3- <=> ADP + Orthophosphate + Malonyl-CoA (R00742, EC 6.4.1.2). Catalysed by acetyl-CoA carboxylase, biotin carboxylase subunit: accC (DAIF1_37780); acetyl-CoA carboxylase carboxyl transferase subunit alpha: accA (DAIF1_13320); acetyl-CoA carboxylase carboxyl transferase subunit beta: accD (DAIF1_29510); acetyl-CoA carboxylase biotin carboxyl carrier protein: accB (DAIF1_37770).
* 3-Hydroxypropionyl-CoA <=> Propenoyl-CoA. 3-Hydroxypropionyl-CoA <=> Propenoyl-CoA + H2O (R03045, EC 4.2.1.17). Catalysed by 3-hydroxyacyl-CoA dehydrogenase / enoyl-CoA hydratase / 3-hydroxybutyryl-CoA epimerase: fadJ (DAIF1_31050).
* Propenoyl-CoA <=> Propanoyl-CoA. Propanoyl-CoA + NADP+ <=> Propenoyl-CoA + NADPH + H+ (R00919, EC 1.3.1.-). Catalysed by acrylyl-CoA reductase (NADPH): acuI (DAIF1_31410).
* Crotonoyl-CoA <=> (S)-3-Hydroxybutanoyl-CoA. (S)-3-Hydroxybutanoyl-CoA <=> Crotonoyl-CoA + H2O (R03026, EC 4.2.1.17). Catalysed by 3-hydroxyacyl-CoA dehydrogenase / enoyl-CoA hydratase / 3-hydroxybutyryl-CoA epimerase: fadJ.
* (S)-3-Hydroxybutanoyl-CoA <=> Acetoacetyl-CoA. (S)-3-Hydroxybutanoyl-CoA + NAD+ <=> Acetoacetyl-CoA + NADH + H+ (R01975, EC 1.1.1.35). Catalysed by 3-hydroxyacyl-CoA dehydrogenase / enoyl-CoA hydratase / 3-hydroxybutyryl-CoA epimerase: fadJ; 3-hydroxyacyl-CoA dehydrogenase: fadN (DAIF1_18240).
* Acetoacetyl-CoA <=> Acetyl-CoA. 2 Acetyl-CoA <=> CoA + Acetoacetyl-CoA (R00238, EC 2.3.1.16, 2.3.1.9). Catalysed by acetyl-CoA C-acetyltransferase: fadI (DAIF1_01330), thlA (DAIF1_30760); acetyl-CoA acyltransferase: fadA (DAIF1_18230).
* 2-Hydroxy-2,4-pentadienoate <=> 4-Hydroxy-2-oxopentanoate. 2-Hydroxy-2,4-pentadienoate + H2O <=> 4-Hydroxy-2-oxopentanoate (R02601, EC 4.2.1.80). Catalysed by 2-keto-4-pentenoate hydratase: DAIF1_00350.
* Acetoacetyl-CoA <=> (R)-3-Hydroxybutanoyl-CoA. (R)-3-Hydroxybutanoyl-CoA + NADP+ <=> Acetoacetyl-CoA + NADPH + H+ (R01977, EC 1.1.1.36). Catalysed by acetoacetyl-CoA reductase: phaB_1 (DAIF1_28530), phaB_2 (DAIF1_34840).
* Oxaloacetate + Acetyl-CoA <=> Citrate. Citrate + CoA <=> Acetyl-CoA + H2O + Oxaloacetate (R00351, EC 2.3.3.1, 2.3.3.5). Catalysed by citrate synthase: gltA (DAIF1_33810); 2-methylcitrate synthase: prpC_2.
* Isocitrate <=> Oxalosuccinate. Isocitrate + NADP+ <=> Oxalosuccinate + NADPH + H+ (R01899, EC 1.1.1.42). Catalysed by isocitrate dehydrogenase: icd.
* Oxalosuccinate <=> 2-Oxoglutarate. Oxalosuccinate <=> 2-Oxoglutarate + CO2 (R00268, EC 1.1.1.42). Catalysed by isocitrate dehydrogenase: icd.
* 2-Oxoglutarate <=> L-Glutamate. L-Glutamate + NADP+ + H2O <=> 2-Oxoglutarate + Ammonia + NADPH + H+ (R00248, EC 1.4.1.13). Catalysed by glutamate synthase (NADPH) large chain: gltB (DAIF1_00780); glutamate synthase (NADPH) small chain: gltD (DAIF1_00770).
* 5-Aminopentanoate <=> 5-Oxopentanoate. 5-Aminopentanoate + 2-Oxoglutarate <=> 5-Oxopentanoate + L-Glutamate (R02274, EC 2.6.1.48). Catalysed by 4-aminobutyrate aminotransferase / (S)-3-amino-2-methylpropionate transaminase / 5-aminovalerate transaminase: rocD2 (DAIF1_12620).
* 5-Oxopentanoate <=> Glutarate. 5-Oxopentanoate + NAD+ + H2O <=> Glutarate + NADH + H+ (R02401, EC 1.2.1.20). Catalysed by succinate-semialdehyde dehydrogenase / glutarate-semialdehyde dehydrogenase: sad_1 (DAIF1_14310).
* Glutaryl-CoA <=> Crotonoyl-CoA. Glutaryl-CoA + Electron-transferring flavoprotein <=> Crotonoyl-CoA + Reduced electron-transferring flavoprotein + CO2 (R02488, EC 1.3.8.6). Catalysed by glutaryl-CoA dehydrogenase: acdA_1 (DAIF1_01740).
* L-Lysine <=> D-Lysine (R00460, EC 5.1.1.10). Catalysed by amino-acid racemase: ygeA (DAIF1_28950).
* L-2-Aminoadipate 6-semialdehyde <=> L-2-Aminoadipate (R13037). Catalysed by L-aminoadipate-semialdehyde dehydrogenase: gabD (DAIF1_18980).
* 2-Oxoadipate <=> (R)-2-Hydroxyglutarate. 2-Oxoadipate + Oxygen <=> (R)-2-Hydroxyglutarate + CO2 (R13011, EC 1.13.11.93). Catalysed by 2-oxoadipate dioxygenase/decarboxylase: DAIF1_04050.
* Glycine <=> L-Serine. 5,10-Methylenetetrahydrofolate + Glycine + H2O <=> Tetrahydrofolate + L-Serine (R00945, EC 2.1.2.1). Catalysed by glycine hydroxymethyltransferase: glyA (DAIF1_06370).
* Hydroxypyruvate <=> D-Glycerate. D-Glycerate + NAD+ <=> Hydroxypyruvate + NADH + H+ (R01388, EC 1.1.1.81). Catalysed by glyoxylate/hydroxypyruvate/2-ketogluconate reductase: ghrB (DAIF1_29670).
* 2-Phospho-D-glycerate <=> Phosphoenolpyruvate. 2-Phospho-D-glycerate <=> Phosphoenolpyruvate + H2O (R00658, EC 4.2.1.11). Catalysed by enolase 1/2/3: eno (DAIF1_15450).
* trans-Cinnamate <=> cis-3-(3-Carboxyethenyl)-3,5-cyclohexadiene-1,2-diol. trans-Cinnamate + Oxygen + NADH + H+ <=> cis-3-(3-Carboxyethenyl)-3,5-cyclohexadiene-1,2-diol + NAD+ (R06783, EC 1.14.12.19). Catalysed by 3-phenylpropionate/trans-cinnamate dioxygenase ferredoxin component: todB (DAIF1_10380).
* 5-Carboxy-2-pentenoyl-CoA <=> (3S)-3-Hydroxyadipyl-CoA. 5-Carboxy-2-pentenoyl-CoA + H2O <=> (3S)-3-Hydroxyadipyl-CoA (R06942, EC 4.2.1.17). Catalysed by 3-hydroxyacyl-CoA dehydrogenase / enoyl-CoA hydratase / 3-hydroxybutyryl-CoA epimerase: fadJ.
* (3S)-3-Hydroxyadipyl-CoA <=> 3-Oxoadipyl-CoA. (3S)-3-Hydroxyadipyl-CoA + NAD+ <=> 3-Oxoadipyl-CoA + NADH + H+ (R06941, EC 1.1.1.35). Catalysed by 3-hydroxyacyl-CoA dehydrogenase / enoyl-CoA hydratase / 3-hydroxybutyryl-CoA epimerase: fadJ.
* 3-Oxoadipyl-CoA <=> Succinyl-CoA. Succinyl-CoA + Acetyl-CoA <=> CoA + 3-Oxoadipyl-CoA (R00829, EC 2.3.1.16, 2.3.1.174). Catalysed by acetyl-CoA acyltransferase: fadA; 3-oxoadipyl-CoA thiolase: pcaF (DAIF1_17880).
* Acetate <=> Acetyl-CoA. ATP + Acetate + CoA <=> AMP + Diphosphate + Acetyl-CoA (R00235, EC 6.2.1.1). Catalysed by acetyl-CoA synthetase: acsA_1 (DAIF1_39520), acsA_2 (DAIF1_41170).
* 10-Formyltetrahydrofolate <=> 5,10-Methenyltetrahydrofolate. 5,10-Methenyltetrahydrofolate + H2O <=> 10-Formyltetrahydrofolate + H+ (R01655, EC 3.5.4.9). Catalysed by methylenetetrahydrofolate dehydrogenase (NADP+) / methenyltetrahydrofolate cyclohydrolase: folD (DAIF1_18360).
* 5,10-Methenyltetrahydrofolate <=> 5,10-Methylenetetrahydrofolate. 5,10-Methylenetetrahydrofolate + NADP+ <=> 5,10-Methenyltetrahydrofolate + NADPH (R01220, EC 1.5.1.5). Catalysed by methylenetetrahydrofolate dehydrogenase (NADP+) / methenyltetrahydrofolate cyclohydrolase: folD.
* 5,10-Methylenetetrahydrofolate <=> 5-Methyltetrahydrofolate. 5-Methyltetrahydrofolate + NAD+ <=> 5,10-Methylenetetrahydrofolate + NADH + H+ (R07168, EC 1.5.1.54). Catalysed by methylenetetrahydrofolate reductase (NADH): metF (DAIF1_06840), DAIF1_21950.
* (2R)-3-Sulfolactate <=> 3-Sulfopyruvate. (2R)-3-Sulfolactate + NAD+ <=> 3-Sulfopyruvate + NADH + H+ (R07136, EC 1.1.1.37). Catalysed by malate dehydrogenase: mdh.
* L-Aspartate <=> 4-Phospho-L-aspartate. ATP + L-Aspartate <=> ADP + 4-Phospho-L-aspartate (R00480, EC 2.7.2.4). Catalysed by bifunctional aspartokinase / homoserine dehydrogenase 1: thrA (DAIF1_19210); bifunctional diaminopimelate decarboxylase / aspartate kinase: lysA (DAIF1_10550).
* 4-Phospho-L-aspartate <=> L-Aspartate 4-semialdehyde. L-Aspartate 4-semialdehyde + Orthophosphate + NADP+ <=> 4-Phospho-L-aspartate + NADPH + H+ (R02291, EC 1.2.1.11). Catalysed by aspartate-semialdehyde dehydrogenase: asd2 (DAIF1_29660).
* 2-Dehydro-3-deoxy-D-gluconate <=> 2-Dehydro-3-deoxy-6-phospho-D-gluconate. ATP + 2-Dehydro-3-deoxy-D-gluconate <=> ADP + 2-Dehydro-3-deoxy-6-phospho-D-gluconate (R01541, EC 2.7.1.45). Catalysed by 2-dehydro-3-deoxygluconokinase: kdgK (DAIF1_00290).
* 3-Oxopropanoate <=> Acetyl-CoA. 3-Oxopropanoate + CoA + NAD+ <=> Acetyl-CoA + CO2 + NADH + H+ (R00705, EC 1.2.1.18, 1.2.1.27). Catalysed by malonate-semialdehyde dehydrogenase (acetylating) / methylmalonate-semialdehyde dehydrogenase: mmsA (DAIF1_02320).
* 3-Oxopropanoate <=> Acetyl-CoA. 3-Oxopropanoate + CoA + NADP+ <=> Acetyl-CoA + CO2 + NADPH + H+ (R00706, EC 1.2.1.18). Catalysed by malonate-semialdehyde dehydrogenase (acetylating) / methylmalonate-semialdehyde dehydrogenase: mmsA.
* D-Fructose 6-phosphate <=> D-Fructose 1,6-bisphosphate. ATP + D-Fructose 6-phosphate <=> ADP + D-Fructose 1,6-bisphosphate (R00756, EC 2.7.1.11). Catalysed by ATP-dependent phosphofructokinase / diphosphate-dependent phosphofructokinase: pfp (DAIF1_34220).
* (S)-Malate <=> Pyruvate + CO2. (S)-Malate + NADP+ <=> Pyruvate + CO2 + NADPH + H+ (R00216, EC 1.1.1.40). Catalysed by malate dehydrogenase (oxaloacetate-decarboxylating)(NADP+): maeB (DAIF1_34740).
* Sulfite <=> Hydrogen sulfide. Hydrogen sulfide + 3 NADP+ + 3 H2O <=> Sulfite + 3 NADPH + 3 H+ (R00858, EC 1.8.1.2). Catalysed by sulfite reductase (NADPH) flavoprotein alpha-component: cysJ_1 (DAIF1_10280), cysJ_2 (DAIF1_23690), DAIF1_37600.
* 2-Oxo-2,3-dihydrofuran-5-acetate <=> 3-Oxoadipate. 2-Oxo-2,3-dihydrofuran-5-acetate + H2O <=> 3-Oxoadipate (R02991, EC 3.1.1.24). Catalysed by 3-oxoadipate enol-lactonase: catD (DAIF1_17920).
* 3-(Methylthio)propanoyl-CoA <=> 3-(Methylthio)acryloyl-CoA. 3-(Methylthio)propanoyl-CoA + Acceptor <=> 3-(Methylthio)acryloyl-CoA + Reduced acceptor (R11130, EC 1.3.99.41). Catalysed by 3-(methylsulfanyl)propanoyl-CoA dehydrogenase: DAIF1_28800.
* Thiosulfate <=> Tetrathionate. 2 Thiosulfate + 2 Ferricytochrome c <=> Tetrathionate + 2 Ferrocytochrome c (R00029, EC 1.8.2.2). Catalysed by thiosulfate dehydrogenase: DAIF1_15810.
* Acetaldehyde <=> Acetate. Acetaldehyde + NADP+ + H2O <=> Acetate + NADPH + H+ (R00711, EC 1.2.1.-). Catalysed by aldehyde dehydrogenase: acoD (DAIF1_00260).
* Glycolate <=> Glyoxylate. Glycolate + NADP+ <=> Glyoxylate + NADPH + H+ (R00465, EC 1.1.1.79). Catalysed by glyoxylate/hydroxypyruvate/2-ketogluconate reductase: ghrB.
* Succinate <=> Succinyl-CoA. Succinyl-CoA + Acetate <=> Acetyl-CoA + Succinate (R10343, EC 2.8.3.18). Catalysed by succinyl-CoA:acetate CoA-transferase: DAIF1_04060.
* Fumarate + Acetoacetate <=> 4-Fumarylacetoacetate. Acetoacetate + Fumarate <=> 4-Fumarylacetoacetate + H2O (R01364, EC 3.7.1.2). Catalysed by fumarylacetoacetate (FAA) hydrolase: DAIF1_05400.
* (S)-Malate <=> Glyoxylate. (S)-Malate + CoA <=> Acetyl-CoA + H2O + Glyoxylate (R00472, EC 2.3.3.9). Catalysed by malate synthase: aceB (DAIF1_02000).
* Pyruvate <=> Phosphoenolpyruvate. ATP + Pyruvate <=> ADP + Phosphoenolpyruvate (R00200, EC 2.7.1.40). Catalysed by pyruvate kinase: pykA (DAIF1_33420).
* Pyruvate <=> Acetyl-CoA. Pyruvate + CoA + NAD+ <=> Acetyl-CoA + CO2 + NADH + H+ (R00209, EC 1.2.1.104). Catalysed by pyruvate dehydrogenase E1 component: aceE_1 (DAIF1_04200), aceE_2 (DAIF1_15740); dihydrolipoyl dehydrogenase: lpd (DAIF1_27330), sthA (DAIF1_36440); pyruvate dehydrogenase E2 component (dihydrolipoyllysine-residue acetyltransferase): DAIF1_17620, aceF (DAIF1_36450).
* Succinate semialdehyde <=> Succinate. Succinate semialdehyde + NAD+ + H2O <=> Succinate + NADH + H+ (R00713, EC 1.2.1.16, 1.2.1.24). Catalysed by succinate-semialdehyde dehydrogenase / glutarate-semialdehyde dehydrogenase: sad_1; succinate-semialdehyde dehydrogenase: sad_2 (DAIF1_19960).
* Succinate semialdehyde <=> Succinate. Succinate semialdehyde + NADP+ + H2O <=> Succinate + NADPH + H+ (R00714, EC 1.2.1.16, 1.2.1.79). Catalysed by succinate-semialdehyde dehydrogenase / glutarate-semialdehyde dehydrogenase: sad_1; succinate-semialdehyde dehydrogenase: sad_2.
* L-Glutamate <=> L-Glutamine. 2 L-Glutamate + NADP+ <=> L-Glutamine + 2-Oxoglutarate + NADPH + H+ (R00114, EC 1.4.1.13). Catalysed by glutamate synthase (NADPH) large chain: gltB; glutamate synthase (NADPH) small chain: gltD.
* L-Glutamate <=> 2-Oxoglutarate. L-Glutamate + NAD+ + H2O <=> 2-Oxoglutarate + Ammonia + NADH + H+ (R00243, EC 1.4.1.2). Catalysed by glutamate dehydrogenase: gdh (DAIF1_27060).
